Bile acid metabolism in Lactobacillus delbrueckii subsp bulgaricus ND02
Subsystem of AGORA2 Lactobacillus delbrueckii subsp bulgaricus ND02, a genome-scale metabolic model of Lactobacillus delbrueckii subsp bulgaricus ND02, version 2.01. It holds 6 reactions and 6 genes.
Reactions are grouped by the subsystem they have in other AGORA2 strains.

reaction | equation | compartment | EC | gene rule | PMID
GCDCHOLBHSe: Glycochenodeoxycholate hydrolysis by bile salt hydrolase (EC 3.5.1.24) | glycochenodeoxycholate + H2O -> chenodeoxycholate + Glycine + H+ | extracellular | - | 767455.3.853.peg | -
GCHOLBHSe: Glycocholate hydrolysis by bile salt hydrolase (EC 3.5.1.24) | glycocholate + H2O -> Cholate + Glycine + H+ | extracellular | - | 767455.3.853.peg | -
GDCABSHe: Glycodeoxycholate hydrolysis by bile salt hydrolase (EC 3.5.1.24) | Glycodeoxycholic Acid + H2O -> deoxycholic acid + Glycine + H+ | extracellular | - | LDBND_RS01060 or WP_003615191.1 or LDBND_RS02000 or WP_013439019.1 or WP_003615765.1 | -
TCDCHOLBHSe: Taurochenodeoxycholate hydrolysis by bile salt hydrolase (EC 3.5.1.24, EC 3.5.1.74) | H2O + taurochenodeoxycholate -> chenodeoxycholate + H+ + Taurine | extracellular | - | 767455.3.853.peg | -
TCHOLBHSe: Taurocholate hydrolysis by bile salt hydrolase (EC 3.5.1.24) | H2O + taurocholate -> Cholate + H+ + Taurine | extracellular | - | 767455.3.853.peg | -
TDCABSHe: Taurodeoxycholate hydrolysis by bile salt hydrolase (EC 3.5.1.24) | H2O + Taurodeoxycholic acid -> deoxycholic acid + Taurine | extracellular | - | WP_003615765.1 or WP_003615191.1 or LDBND_RS01060 or WP_013439019.1 or LDBND_RS02000 | -